recon3d_qflux (kemplab/FBA-pipeline): Heme degradation
Organism: Homo sapiens
4 reactions and 5 genes.

- 3 Oxygen + 5 H+ + 3 NADPH + Protoheme => 3 H2O + 3 NADP+ + Biliverdin + Carbon Monoxide + Iron (Fe2+) in the cytosol. Heme Oxygenase 1 (EC 1.14.99.3), encoded by (HMOX1) or (HMOX2). TDV (4/28/2004) There are conflicting data on how many moles of NADPH consumed per mole of Biliverdine (Tenhunen 1969, Ryter, 2000). Heme oxygenase is a well known enzyme
- H+ + NADPH + Biliverdin => NADP+ + Bilirubin in the cytosol. NAD (P)H Biliverdin Reductase (EC 1.3.1.24), encoded by (BLVRA) or (BLVRB). KEGG R02393.
- Bilirubin + Uridine-5'-Diphosphate-Glucuronate <=> Uridine Diphosphate + Mono(Glucosyluronic Acid)Bilirubin in the cytosol. UDP-Glucuronosyltransferase 1-10 Precursor, Cytosol, no gene assigned. taken from RBC model
- Mono(Glucosyluronic Acid)Bilirubin + Uridine-5'-Diphosphate-Glucuronate => Bis(Beta-Glucosyluronate)Bilirubin + Uridine Diphosphate in the endoplasmic reticulum. Bilirubin Di-Glucuronide Production, encoded by UGT1A8. production of bilirubin-di-glucuronide in the enterocyte. It is then released into the lumen.